De Novo Triacylglycerol Biosynthesis TG(i-22:0/i-13:0/a-13:0) (SMP0042143, PW043047)

Organism: Homo sapiens
Category: Metabolic

Summary:
A triglyceride (TG, triacylglycerol, TAG, or triacylglyceride) is an ester derived from glycerol and three fatty acids. Triglycerides are the main constituents of body fat in humans and other animals, as well as vegetable fat. They are also present in the blood to enable the bidirectional transference of adipose fat and blood glucose from the liver, and are a major component of human skin oils. (Wikipedia) De novo biosynthesis of triglycerides is also known as the phosphatidic acid pathway, and it is mainly associated with the liver and adipose tissue. All membrane-localized enzymes are coloured dark green in the image. First, dihydroxyacetone phosphate (or glycerone phosphate) from glycolysis is used by the cytosolic enzyme glycerol-3-phosphate dehydrogenase [NAD(+)] to synthesize sn-glycerol 3-phosphate. Second, the mitochondrial outer membrane enzyme glycerol-3-phosphate acyltransferase esterifies an acyl-group to the sn-1 position of sn-glycerol 3-phosphate to form 1-acyl-sn-glycerol 3-phosphate (lysophosphatidic acid or LPA). The next three steps are localized to the endoplasmic reticulum membrane. The enzyme 1-acyl-sn-glycerol-3-phosphate acyltransferase converts LPA into phosphatidic acid (1,2-diacyl-sn-glycerol 3-phosphate) by esterifying an acyl-group to the sn-2 position of the glycerol backbone. Next, magnesium-dependent phosphatidate phosphatase catalyzes the conversion of phosphatidic acid into diacylglycerol. Last, the enzyme diacylglycerol O-acyltransferase synthesizes triacylglycerol from diacylglycerol and a fatty acyl-CoA.

Proteins:
Glycerol-3-phosphate acyltransferase 1, mitochondrial (GPAM, Q9HCL2); Glycerol-3-phosphate dehydrogenase [NAD(+)], cytoplasmic (GPD1, P21695); 1-acyl-sn-glycerol-3-phosphate acyltransferase alpha (AGPAT1, Q99943); Diacylglycerol O-acyltransferase 1 (DGAT1, O75907); Phosphatidate phosphatase LPIN1 (LPIN1, Q14693)

Metabolites:
Anteisotridecanoyl-CoA; Coenzyme A; DG(i-22:0/i-13:0/0:0); Dihydroxyacetone phosphate; Glycerol 3-phosphate; Hydrogen Ion; Isodocosanoyl-CoA; Isotridecanoyl-CoA; LPA(i-22:0/0:0); NAD; NADH; PA(i-22:0/i-13:0); Phosphate; TG(i-22:0/i-13:0/a-13:0); Water

Steps:
1. NADH + Dihydroxyacetone phosphate + Hydrogen Ion => NAD + Glycerol 3-phosphate; catalyst: Glycerol-3-phosphate dehydrogenase [NAD(+)], cytoplasmic (GPD1)
2. Isodocosanoyl-CoA + Glycerol 3-phosphate => Coenzyme A + LPA(i-22:0/0:0); catalyst: Glycerol-3-phosphate acyltransferase 1, mitochondrial (GPAM)
3. LPA(i-22:0/0:0) + Isotridecanoyl-CoA => Coenzyme A + PA(i-22:0/i-13:0); catalyst: 1-acyl-sn-glycerol-3-phosphate acyltransferase alpha (AGPAT1)
4. Water + PA(i-22:0/i-13:0) => DG(i-22:0/i-13:0/0:0) + Phosphate; catalyst: Phosphatidate phosphatase LPIN1 (LPIN1)
5. Anteisotridecanoyl-CoA + DG(i-22:0/i-13:0/0:0) => Coenzyme A + TG(i-22:0/i-13:0/a-13:0); catalyst: Diacylglycerol O-acyltransferase 1 (DGAT1)

Linked pathways:
Glycolysis via Dihydroxyacetone phosphate

References:
PMID 18238778, PMID 21873652, PMID 16214399, PMID 8944226, PMID 24549054, PMID 7772607, PMID 14702039, PMID 17974005